Cysteine and methionine metabolism - Neisseria meningitidis FAM18 (serogroup C)
KEGG pathway nmc00270
Organism: Neisseria meningitidis FAM18 (serogroup C) (Prokaryotes > Bacteria > Betaproteobacteria > Neisseria)
The steps and any description are KEGG's general ones. This genome's genes are matched to them by orthology.
Class: Metabolism > Amino acid metabolism

Cysteine biosynthesis, serine => cysteine (module M00021, complete in this genome):
(1) L-Serine <=> O-Acetyl-L-serine. L-Serine + Acetyl-CoA <=> O-Acetyl-L-serine + CoA (R00586, EC 2.3.1.30). Catalysed by serine O-acetyltransferase: cysE (NMC0501).
(2) O-Acetyl-L-serine + Hydrogen sulfide => L-Cysteine. O-Acetyl-L-serine + Hydrogen sulfide <=> L-Cysteine + Acetate (R00897, EC 2.5.1.47). Catalysed by cysteine synthase: cysK (NMC0715).

Methionine biosynthesis, aspartate => homoserine => methionine (module M00017, partly present):
(1) L-Aspartate => 4-Phospho-L-aspartate. ATP + L-Aspartate <=> ADP + 4-Phospho-L-aspartate (R00480, EC 2.7.2.4). Catalysed by aspartate kinase: lysC (NMC1429).
(2) 4-Phospho-L-aspartate => L-Aspartate 4-semialdehyde. L-Aspartate 4-semialdehyde + Orthophosphate + NADP+ <=> 4-Phospho-L-aspartate + NADPH + H+ (R02291, EC 1.2.1.11). Catalysed by aspartate-semialdehyde dehydrogenase: NMC2058.
(3) L-Aspartate 4-semialdehyde <=> L-Homoserine. L-Homoserine + NAD+ <=> L-Aspartate 4-semialdehyde + NADH + H+ (R01773, EC 1.1.1.3). Catalysed by homoserine dehydrogenase: hom (NMC1128). Alternatively: L-Homoserine + NADP+ <=> L-Aspartate 4-semialdehyde + NADPH + H+ (R01775, EC 1.1.1.3). Catalysed by homoserine dehydrogenase: hom.
(4) L-Homoserine <=> O-Succinyl-L-homoserine. Succinyl-CoA + L-Homoserine <=> CoA + O-Succinyl-L-homoserine (R01777, EC 2.3.1.46). Catalysed by homoserine O-acetyltransferase/O-succinyltransferase: metX (NMC0918).
(5) O-Succinyl-L-homoserine => L-Cystathionine. O-Succinyl-L-homoserine + L-Cysteine <=> L-Cystathionine + Succinate (R03260, EC 2.5.1.48). Catalysed by cystathionine gamma-synthase: NMC0754.
(6) From the product of step 3: L-Homoserine => O-Phospho-L-homoserine. Reaction R01771. No gene is listed for this step.
(7) O-Phospho-L-homoserine => L-Cystathionine. Reaction R13363. No gene is listed for this step.
(8) L-Cystathionine => L-Homocysteine. Reaction R01286. No gene is listed for this step.
(9) L-Homocysteine => L-Methionine. 5-Methyltetrahydropteroyltri-L-glutamate + L-Homocysteine <=> Tetrahydropteroyltri-L-glutamate + L-Methionine (R04405, EC 2.1.1.14). Catalysed by 5-methyltetrahydropteroyltriglutamate--homocysteine methyltransferase: metE (NMC0922).

Cysteine biosynthesis, methionine => cysteine (module M00609, partly present):
(1) L-Methionine => S-Adenosyl-L-methionine. Orthophosphate + Diphosphate + S-Adenosyl-L-methionine <=> ATP + L-Methionine + H2O (R00177, EC 2.5.1.6). Catalysed by S-adenosylmethionine synthetase: metK (NMC0422).
(2) S-Adenosyl-L-methionine => S-Adenosyl-L-homocysteine. Reaction R10404. No gene is listed for this step.
(3) S-Adenosyl-L-homocysteine => S-Ribosyl-L-homocysteine. S-Adenosyl-L-homocysteine + H2O <=> S-Ribosyl-L-homocysteine + Adenine (R00194, EC 3.2.2.9). Catalysed by adenosylhomocysteine nucleosidase: pfs (NMC0720).
(4) S-Ribosyl-L-homocysteine => L-Homocysteine. S-Ribosyl-L-homocysteine <=> (S)-4,5-Dihydroxypentane-2,3-dione + L-Homocysteine (R01291, EC 4.4.1.21). Catalysed by S-ribosylhomocysteine lyase: NMC1956.
(5) L-Homocysteine => L-Cystathionine. Reaction R10305. No gene is listed for this step.
(6) L-Cystathionine <=> L-Cysteine. Reaction R01001. No gene is listed for this step.

Further reactions:
S-Adenosylmethioninamine => 5'-Methylthioadenosine. S-Adenosylmethioninamine + Putrescine <=> 5'-Methylthioadenosine + Spermidine (R01920, EC 2.5.1.16). Catalysed by spermidine synthase: NMC0810.
5'-Methylthioadenosine => 5-Methylthio-D-ribose. 5'-Methylthioadenosine + H2O <=> Adenine + 5-Methylthio-D-ribose (R01401, EC 3.2.2.9). Catalysed by adenosylhomocysteine nucleosidase: pfs.
5'-Methylthioadenosine => S-Methyl-5-thio-D-ribose 1-phosphate. 5'-Methylthioadenosine + Orthophosphate <=> Adenine + S-Methyl-5-thio-D-ribose 1-phosphate (R01402, EC 2.4.2.28). Catalysed by purine-nucleoside/S-methyl-5'-thioadenosine phosphorylase / adenosine deaminase: NMC0656.
4-Methylthio-2-oxobutanoic acid => L-Methionine. 4-Methylthio-2-oxobutanoic acid + L-Glutamate <=> L-Methionine + 2-Oxoglutarate (R07396, EC 2.6.1.57). Catalysed by aromatic-amino-acid transaminase: tyrB (NMC1596).
S-Adenosyl-L-methionine => S-Adenosyl-L-homocysteine. S-Adenosyl-L-methionine + DNA cytosine <=> S-Adenosyl-L-homocysteine + 5-Methylcytosine in DNA (R04858, EC 2.1.1.37). Catalysed by DNA (cytosine-5)-methyltransferase 1: NMC0295, nmeDIMP (NMC0679), nmgII (NMC0771), NMC1180, NMC1520, NMC1992.
L-Homoserine => O-Acetyl-L-homoserine. Acetyl-CoA + L-Homoserine <=> CoA + O-Acetyl-L-homoserine (R01776, EC 2.3.1.31). Catalysed by homoserine O-acetyltransferase/O-succinyltransferase: metX.
O-Acetyl-L-homoserine => L-Homocysteine. O-Acetyl-L-homoserine + Thiosulfate + Thioredoxin + H+ <=> L-Homocysteine + Sulfite + Thioredoxin disulfide + Acetate (R02026). Catalysed by cystathionine gamma-synthase: NMC0754.
O-Acetyl-L-homoserine => L-Cystathionine. O-Acetyl-L-homoserine + L-Cysteine <=> L-Cystathionine + Acetate (R03217, EC 2.5.1.48). Catalysed by cystathionine gamma-synthase: NMC0754.
O-Succinyl-L-homoserine => 2-Oxobutanoate. O-Succinyl-L-homoserine + H2O <=> 2-Oxobutanoate + Succinate + Ammonia (R00999, EC 2.5.1.48). Catalysed by cystathionine gamma-synthase: NMC0754.
2-Oxobutanoate <=> (S)-2-Aminobutanoate. (S)-2-Aminobutanoate + 2-Oxoglutarate <=> 2-Oxobutanoate + L-Glutamate (R10991, EC 2.6.1.42). Catalysed by branched-chain amino acid aminotransferase: ilvE (NMC1833).
(S)-2-Aminobutanoate => gamma-L-Glutamyl-L-2-aminobutyrate. ATP + L-Glutamate + (S)-2-Aminobutanoate <=> ADP + Orthophosphate + gamma-L-Glutamyl-L-2-aminobutyrate (R10993, EC 6.3.2.2). Catalysed by glutamate---cysteine ligase: gshA (NMC1175).
O-Succinyl-L-homoserine => L-Homocysteine. O-Succinyl-L-homoserine + Hydrogen sulfide <=> L-Homocysteine + Succinate (R01288, EC 2.5.1.48, 2.5.1.-). Catalysed by cystathionine gamma-synthase: NMC0754; O-succinylhomoserine sulfhydrylase: metZ (NMC1530).
3-Sulfino-L-alanine => 3-Sulfinylpyruvate. 3-Sulfino-L-alanine + 2-Oxoglutarate <=> 3-Sulfinylpyruvate + L-Glutamate (R02619, EC 2.6.1.1). Catalysed by aspartate aminotransferase: aspC (NMC0479).
L-Cysteine <=> Mercaptopyruvate. L-Cysteine + 2-Oxoglutarate <=> Mercaptopyruvate + Glutamate (R00896, EC 2.6.1.1). Catalysed by aspartate aminotransferase: aspC.
L-Cysteate <=> 3-Sulfopyruvate. L-Cysteate + 2-Oxoglutarate <=> 3-Sulfopyruvate + L-Glutamate (R02433, EC 2.6.1.1). Catalysed by aspartate aminotransferase: aspC.
O-Phospho-L-serine <=> 3-Phosphonooxypyruvate. O-Phospho-L-serine + 2-Oxoglutarate <=> 3-Phosphonooxypyruvate + L-Glutamate (R04173, EC 2.6.1.52). Catalysed by phosphoserine aminotransferase: serC (NMC1554).
O-Phospho-L-serine => L-Cysteine. O-Phospho-L-serine + Hydrogen sulfide <=> L-Cysteine + Orthophosphate (R07274, EC 2.5.1.47). Catalysed by cysteine synthase: cysK.
L-Methionine S-oxide => L-Methionine. L-Methionine + Thioredoxin disulfide + H2O <=> L-Methionine S-oxide + Thioredoxin (R02025, EC 1.8.4.14). Catalysed by L-methionine (R)-S-oxide reductase: NMC0335.

Modules complete in this genome:
Cysteine biosynthesis, serine => cysteine (M00021)
